Path2Models BMID000000140413: Starch and sucrose metabolism
Organism: Pirellula staleyi (strain ATCC 27377 / DSM 6068 / ICPB 4128)
12 reactions and 16 genes.
The model assigns no subsystems; reactions are grouped by the KEGG pathway of their KEGG reaction, so a group may be only a fragment of its pathway. Arrows are two-way because the pipeline did not curate directions.

reaction | equation | compartment | EC | gene rule | PMID
alpha-D-Glucose 6-phosphate ketol-isomerase | beta-D-fructofuranose 6-phosphate(2-) <-> alpha-D-glucose 6-phosphate(2-) | intracellular | 5.3.1.9 | Psta_2907 | -
ATP:alpha-D-glucose 6-phosphotransferase | H(+) + alpha-D-glucose 6-phosphate(2-) + ADP <-> ATP + alpha-D-glucose | intracellular | 2.7.1.1, 2.7.1.2 | Psta_1374 or Psta_3551 or Psta_4719 | -
alpha-D-Glucose 6-phosphate phosphohydrolase | H2O + alpha-D-glucose 6-phosphate(2-) <-> phosphate + alpha-D-glucose | intracellular | 3.1.3.9 | Psta_1374 or Psta_3551 or Psta_4719 | -
UDP-glucose:NAD+ 6-oxidoreductase | H2O + UDP-D-glucose(2-) + 2 NAD(+) <-> 3 H(+) + 2 NADH(2-) + UDP-alpha-D-glucuronate(3-) | intracellular | 1.1.1.22 | Psta_1357 | -
ATP:D-fructose 6-phosphotransferase | H(+) + ADP + beta-D-fructofuranose 6-phosphate(2-) <-> beta-D-fructofuranose + ATP | intracellular | 2.7.1.1, 2.7.1.4 | Psta_3461 | -
R09995 | alpha,alpha-trehalose <-> starch | intracellular | - | Psta_2181 or Psta_4637 | -
1,4-alpha-D-Glucan:1,4-alpha-D-glucan 6-alpha-D-(1,4-alpha-D-glucano)-transferase | linear maltodextrin <-> starch | intracellular | 2.4.1.18 | Psta_1206 or Psta_2832 | -
1,4-alpha-D-Glucan:orthophosphate alpha-D-glucosyltransferase | linear maltodextrin + alpha-D-glucose 1-phosphate(2-) <-> starch + phosphate | intracellular | 2.4.1.1 | Psta_1121 | -
1,4-(1,3;1,4)-beta-D-Glucan 4-glucanohydrolase | H2O + Cellulose <-> cellobiose + Cellulose | intracellular | 3.2.1.4, 3.2.1.91 | Psta_3258 | -
CTP:alpha-D-glucose-1-phosphate cytidylyltransferase | H(+) + diphosphate(3-) + CDP-D-glucose(2-) <-> H(+) + CTP(3-) + alpha-D-glucose 1-phosphate(2-) | intracellular | 2.7.7.33 | Psta_4508 | -
ATP:alpha-D-glucose-1-phosphate adenylyltransferase | H(+) + ATP + alpha-D-glucose 1-phosphate(2-) <-> diphosphate(3-) + ADP-D-glucose | intracellular | 2.7.7.27 | Psta_1423 or Psta_3907 | -
ADP-glucose:1,4-alpha-D-glucan 4-alpha-D-glucosyltransferase | linear maltodextrin + ADP <-> ADP-D-glucose + linear maltodextrin | intracellular | 2.4.1.21 | Psta_3210 | -